One subsystem of Cecum.out.p_ctg.gfa.seq.fa.len.circular.fa.045 (ParkinsonLab/ChickenGIT_modeling), a genome-scale metabolic model of an organism or community that the file does not name: 5 reactions and 2 genes.

reaction | equation | compartment | EC | gene rule | PMID
alpha-D-Glucose 1-phosphate 1,6-phosphomutase | Glucose-1-phosphate ⇌ D-glucose-6-phosphate | cytosol | 5.4.2.2, 2.7.5.1 | Cecum_out_p_ctg_gfa_seq_fa_len_circular__737521_736160 | -
D-Ribose 1,5-phosphomutase | Ribose 1-phosphate ⇌ ribose-5-phosphate | cytosol | 5.4.2.7, 2.7.5.6 | Cecum_out_p_ctg_gfa_seq_fa_len_circular__516925_518085 or Cecum_out_p_ctg_gfa_seq_fa_len_circular__737521_736160 | -
alpha-D-Hexose 1-phosphate 1,6-phosphomutase | alpha-D-Hexose 1-phosphate ⇌ alpha-D-Hexose 6-phosphate | cytosol | 5.4.2.2, 2.7.5.1 | Cecum_out_p_ctg_gfa_seq_fa_len_circular__737521_736160 | -
alpha-D-glucose 1,6-phosphomutase | Glucose-1-phosphate ⇌ beta-D-Glucose 6-phosphate | cytosol | 5.4.2.2, 2.7.5.1 | Cecum_out_p_ctg_gfa_seq_fa_len_circular__737521_736160 | -
D-Ribose 1,5-phosphomutase | Ribose 1-phosphate ⇌ alpha-D-Ribose 5-phosphate | cytosol | 5.4.2.7, 2.7.5.6 | Cecum_out_p_ctg_gfa_seq_fa_len_circular__516925_518085 or Cecum_out_p_ctg_gfa_seq_fa_len_circular__737521_736160 | -

Genes: Cecum_out_p_ctg_gfa_seq_fa_len_circular__737521_736160, Cecum_out_p_ctg_gfa_seq_fa_len_circular__516925_518085

Subsystem: glycogen degradation II